Fluorobenzoate degradation in Mesorhizobium sp. (strain BNC1)
Subsystem of Path2Models BMID000000140288, a genome-scale metabolic model of Mesorhizobium sp. (strain BNC1). It holds 2 reactions and 1 gene.
The model assigns no subsystems; reactions are grouped by the KEGG pathway of their KEGG reaction, so a group may be only a fragment of its pathway. Arrows are two-way because the pipeline did not curate directions.

1. 4-fluoromuconolactone lactonohydrolase (MNXR60665_i), EC 3.1.1.45
   H2O + 4-Fluoromuconolactone <=> 2 H(+) + maleylacetate + fluoride  (intracellular)
   Genes: Meso_1987

2. 5-fluoromuconolactone lactonohydrolase (MNXR60664_i), EC 3.1.1.45
   H2O + 5-Fluoromuconolactone <=> 2 H(+) + maleylacetate + fluoride  (intracellular)
   Genes: Meso_1987